One subsystem of Model Exported from COBRA Toolbox (emilpaulitz/PCM), a genome-scale metabolic model of an organism or community that the file does not name: 3 reactions.

1. succinate-semialdehyde:NAD+ oxidoreductase
   H2O, water + Succinate semialdehyde + NAD+ -> NADH + Succinate + H+, proton  (chloroplast)
   Note: Evidence and GPR from Uniprot or BRENDA

2. 4-aminobutanoate:2-oxoglutarate aminotransferase
   alpha-Ketoglutarate, 2-Oxoglutarate + H+, proton + 4-Aminobutanoate -> Glutamate + Succinate semialdehyde  (chloroplast)
   Note: Evidence and GPR from Uniprot or BRENDA

3. 4-aminobutanoate:2-oxoglutarate aminotransferase (reversible)
   Glutamate + Succinate semialdehyde -> alpha-Ketoglutarate, 2-Oxoglutarate + H+, proton + 4-Aminobutanoate  (chloroplast)
   Note: Evidence and GPR from Uniprot or BRENDA

Subsystem: MetaCyc:4-aminobutanoate degradation I